78344.0 (lanl/friendlyNets): Valine, leucine and isoleucine degradation
Organism: Bifidobacterium pullorum subsp. gallinarum
4 reactions and 2 genes.
The model file names no subsystems; reactions are grouped by the subsystem or pathway that their identifiers have in BiGG, VMH, KEGG or MetaCyc, so a group may be only a fragment of its pathway.

1. Propanoyl-CoA:carbon-dioxide ligase (ADP-forming) (rxn01355_c0), EC 6.4.1.3
   Propionyl-CoA + ATP + H2CO3 -> D-methylmalonyl-CoA + ADP + Phosphate + H+  (cytosol)
   Genes: WP_240685326.1

2. L-Isoleucine:2-oxoglutarate aminotransferase (rxn01575_c0), EC 2.6.1.42
   L-Isoleucine + 2-Oxoglutarate <-> 3MOP + L-Glutamate  (cytosol)
   Genes: ABDZ49_RS01575

3. L-Valine:2-oxoglutarate aminotransferase (rxn00903_c0), EC 2.6.1.42, 2.6.1.6
   L-Valine + 2-Oxoglutarate <-> L-Glutamate + 3-Methyl-2-oxobutanoate  (cytosol)
   Genes: ABDZ49_RS01575

4. L-Leucine:2-oxoglutarate aminotransferase (rxn00806_c0), EC 2.6.1.42, 2.6.1.6, 2.6.1.67
   2-Oxoglutarate + L-Leucine <-> 4MOP + L-Glutamate  (cytosol)
   Genes: ABDZ49_RS01575

Genes: WP_240685326.1, ABDZ49_RS01575